One subsystem of Lactobacillus equicursoris DSM 19284 = JCM 14600 = CIP 110162 (Tjmoutinho/Lactobacillus), a genome-scale metabolic model of Lactobacillus equicursoris DSM 19284 = JCM 14600 = CIP 110162: 7 reactions and 7 genes.
The model file names no subsystems; reactions are grouped by the subsystem or pathway that their identifiers have in BiGG, VMH, KEGG or MetaCyc, so a group may be only a fragment of its pathway.

- Xylose <-> D-Lyxulose in the cytosol. D-xylose aldose-ketose-isomerase (EC 5.3.1.5), encoded by 1293597_._4_._peg_._23.
- UTP + Glucose-1-phosphate <-> PPi + UDP-glucose in the cytosol. UTP:alpha-D-glucose-1-phosphate uridylyltransferase (EC 2.7.7.9), encoded by 1293597_._4_._peg_._550.
- H2O + Digalacturonate <-> 2 D-Galacturonate in the cytosol. rxn05122 (EC 3.2.1.67), encoded by 1293597_._4_._peg_._760.
- L-ribulose-5-phosphate <-> L-Xylulose 5-phosphate in the cytosol. L-ribulose-5-phosphate 3-epimerase (EC 5.-.-.-, 5.1.3.1, 5.1.3.22), encoded by 1293597_._4_._peg_._778.
- NADP + L-Lyxitol <-> NADPH + H+ + L-Arabinose in the cytosol. L-Arabitol:NADP+ 1-oxidoreductase (EC 1.1.1.21), encoded by 1293597_._4_._peg_._1957.
- L-Arabinose <-> L-Ribulose in the cytosol. L-Arabinose aldose-ketose-isomerase (EC 5.3.1.4), encoded by 1293597_._4_._peg_._798.
- L-Xylulose 1-phosphate <-> Glycerone-phosphate + Glycolaldehyde in the cytosol. L-xylulose 1-phosphate glycolaldehyde-lyase (glycerone-phosphate-forming) (EC 4.1.2.19), encoded by 1293597_._4_._peg_._571.

Genes: 1293597_._4_._peg_._798, 1293597_._4_._peg_._23, 1293597_._4_._peg_._550, 1293597_._4_._peg_._760, 1293597_._4_._peg_._778, 1293597_._4_._peg_._1957, 1293597_._4_._peg_._571

Subsystem: Pentose and glucuronate interconversions